D-Alanine metabolism in Robiginitalea biformata HTCC2501
Subsystem of KBase model GCF_000024125.1, a genome-scale metabolic model of Robiginitalea biformata HTCC2501. It holds 3 reactions and 2 genes.
The model file names no subsystems; reactions are grouped by the subsystem or pathway that their identifiers have in BiGG, VMH, KEGG or MetaCyc, so a group may be only a fragment of its pathway.

1. alanine racemase, EC 5.1.1.1
   L-Alanine <=> D-Alanine  (cytosol)
   Genes: RB2501_RS04000

2. D-Alanine:2-oxoglutarate aminotransferase, EC 2.6.1.21
   2-Oxoglutarate + D-Alanine <=> Pyruvate + D-Glutamate  (cytosol)
   Genes: RB2501_RS07235

3. D-AlanineD-Alanine ligase (ADP-forming), EC 6.3.2.4
   ATP + 2 D-Alanine => ADP + Phosphate + H+ + Ala-Ala  (cytosol)